Glyoxylate and dicarboxylate metabolism in Saccharomyces cerevisiae S288C
Subsystem of The Consensus Genome-Scale Metabolic Model of Yeast (hongzhonglu/digital_cell_course), a genome-scale metabolic model of Saccharomyces cerevisiae S288C. It holds 8 reactions and 4 genes.

1. catalase, EC 1.11.1.6
   2 hydrogen peroxide => 2 H2O + oxygen  (cytoplasm)
   Genes: CTT1
   Evidence: PMID 3536508
   KEGG R00009; MetaNetX MNXR96455
   Note: KEGG ID curated (PR #220)

2. formate dehydrogenase, EC 1.2.1.2
   formate + NAD => CO2 + NADH  (cytoplasm)
   Genes: FDH1
   KEGG R00519; MetaNetX MNXR99475

3. isocitrate lyase, EC 4.1.3.1, 4.1.3.30
   isocitrate => glyoxylate + succinate  (cytoplasm)
   Genes: ICL1
   KEGG R00479; MetaNetX MNXR100789

4. 3-oxalomalate glyoxylate-lyase (oxaloacetate-forming), EC 4.1.3.13
   3-oxalomalate(3-) <=> glyoxylate + oxaloacetate  (cytoplasm)
   KEGG R00477; MetaNetX MNXR106549
   Note: added after the Biolog update (PR #149); rhea:22032;3-oxalomalate(3-)_C Source

5. seed:rxn00681
   CoA + H+ + 2-hydroxyglutarate <=> glyoxylate + H2O + propionyl-CoA  (cytoplasm)
   MetaNetX MNXR134240
   Note: metabolites observed in metabolomics data (PR #156) | model.S(400,3932) curated (PR #222) | model.S(601,3932) curated (PR #222) | model.S(610,3932) curated (PR #222)

6. malate/beta-methylmalate synthase, EC 2.3.3.-
   glyoxylate + H2O + propionyl-CoA => CoA + H+ + (2R,3S)-3-methylmalate  (cytoplasm)
   MetaNetX MNXR121603
   Note: metabolites observed in metabolomics data (PR #156)

7. oxalate:CoA ligase (AMP-forming), EC 6.-.-.-
   ATP + CoA + Oxalate <=> AMP + diphosphate + Oxalyl-CoA  (peroxisome)
   Genes: PCS60
   KEGG R01558; MetaNetX MNXR102232
   Note: added after new annotation (PR #142)

8. 2-phosphoglycolate phosphohydrolase, EC 3.1.3.18
   H2O + 2-phosphoglycolate => phosphate + glycolate  (cytoplasm)
   KEGG R01334; MetaNetX MNXR102543
   Note: added after the Biolog update (PR #149); rhea:14369;2-phosphoglycolate_P Source

Genes: CTT1, FDH1, ICL1, PCS60